One subsystem of KBase model GCF_000304455.1, a genome-scale metabolic model of Cardinium endosymbiont cEper1 of Encarsia pergandiella: 4 reactions and 3 genes.
The model file names no subsystems; reactions are grouped by the subsystem or pathway that their identifiers have in BiGG, VMH, KEGG or MetaCyc, so a group may be only a fragment of its pathway.

reaction | equation | compartment | EC | gene rule | PMID
6-Carboxyhyxanoate:CoA ligase (AMP-forming) | ATP + CoA + Pimelate -> PPi + AMP + H+ + Pimeloyl-CoA | cytosol | 6.2.1.14 | - | -
6-Carboxyhexanoyl-CoA:L-alanine C-carboxyhexanoyltransferase (decarboxylating) | L-Alanine + H+ + Pimeloyl-CoA -> CoA + CO2 + 8-Amino-7-oxononanoate | cytosol | 2.3.1.47 | AL022_RS02560 | -
S-Adenosyl-L-methionine:8-amino-7-oxononanoate aminotransferase | S-Adenosyl-L-methionine + 8-Amino-7-oxononanoate <-> 7-8-Diaminononanoate + S-Adenosyl-4-methylthio-2-oxobutanoate | cytosol | 2.6.1.62 | AL022_RS02580 | -
7,8-Diaminononanoate:carbon-dioxide cyclo-ligase | ATP + CO2 + 7-8-Diaminononanoate -> ADP + Phosphate + 3 H+ + Dethiobiotin | cytosol | 6.3.3.3 | AL022_RS02575 | -

Genes: AL022_RS02580, AL022_RS02575, AL022_RS02560

Subsystem: Biotin metabolism